# Toluene degradation - Polaribacter sp. BM10
KEGG pathway pola00623
Organism: Polaribacter sp. BM10 (Prokaryotes > Bacteria > Bacteroidota > Polaribacter)
Projected from a reference pathway through KEGG orthologs, so not all of it need apply to this organism.
Class: Metabolism > Xenobiotics biodegradation and metabolism

Reactions:
  3-Methyl-cis,cis-hexadienedioate => 4-Methylmuconolactone. 4-Methylmuconolactone <=> 3-Methyl-cis,cis-hexadienedioate (R05300, EC 5.5.1.1). Catalysed by muconate cycloisomerase: BXQ17_09850.
  3-Methyl-cis,cis-hexadienedioate <=> 3-Methylmuconolactone (R09229, EC 5.5.1.1). Catalysed by muconate cycloisomerase: BXQ17_09850.
  3-Chloro-2-methyldienelactone => 3-Chloro-2-methylmaleylacetate. 3-Chloro-2-methyldienelactone + H2O <=> 3-Chloro-2-methylmaleylacetate (R09220, EC 3.1.1.45). Catalysed by carboxymethylenebutenolidase: BXQ17_13610.
  2-Chloro-5-methyl-cis-dienelactone => 2-Chloro-5-methylmaleylacetate. 2-Chloro-5-methyl-cis-dienelactone + H2O <=> 2-Chloro-5-methylmaleylacetate (R09222, EC 3.1.1.45). Catalysed by carboxymethylenebutenolidase: BXQ17_13610.
